# Cardiolipin Biosynthesis CL(16:0/22:6(4Z,7Z,10Z,13Z,16Z,19Z)/20:3(11Z,14Z,17Z)/18:0) (SMP0208228)

Organism: Homo sapiens
Category: Metabolic

## Description
Cardiolipin (CL) is an important component of the inner mitochondrial membrane where it constitutes about 20% of the total lipid composition. It is essential for the optimal function of numerous enzymes that are involved in mitochondrial energy metabolism (Wikipedia). Cardiolipin biosynthesis occurs mainly in the mitochondria, but there also exists an alternative synthesis route for CDP-diacylglycerol that takes place in the endoplasmic reticulum. This second route may supplement this pathway. All membrane-localized enzymes are coloured dark green in the image. First, dihydroxyacetone phosphate (or glycerone phosphate) from glycolysis is used by the cytosolic enzyme glycerol-3-phosphate dehydrogenase [NAD(+)] to synthesize sn-glycerol 3-phosphate. Second, the mitochondrial outer membrane enzyme glycerol-3-phosphate acyltransferase esterifies an acyl-group to the sn-1 position of sn-glycerol 3-phosphate to form 1-acyl-sn-glycerol 3-phosphate (lysophosphatidic acid or LPA). Third, the enzyme 1-acyl-sn-glycerol-3-phosphate acyltransferase converts LPA into phosphatidic acid (PA or 1,2-diacyl-sn-glycerol 3-phosphate) by esterifying an acyl-group to the sn-2 position of the glycerol backbone. PA is then transferred to the inner mitochondrial membrane to continue cardiolipin synthesis. Fourth, magnesium-dependent phosphatidate cytidylyltransferase catalyzes the conversion of PA into CDP-diacylglycerol. Fifth, CDP-diacylglycerol--glycerol-3-phosphate 3-phosphatidyltransferase synthesizes phosphatidylglycerophosphate (PGP). Sixth, phosphatidylglycerophosphatase and protein-tyrosine phosphatase dephosphorylates PGP to form phosphatidylglycerol (PG). Last, cardiolipin synthase catalyzes the synthesis of cardiolipin by transferring a phosphatidyl group from a second CDP-diacylglycerol to PG. It requires a divalent metal cation cofactor.

## Reactions among these elements
1. Dihydroxyacetone phosphate + NADH => Glycerol 3-phosphate + NAD; enzyme: Glycerol-3-phosphate dehydrogenase [NAD(+)], cytoplasmic (GPD1)
2. LysoPA(16:0/0:0) + Docosahexaenoyl-CoA => PA(16:0/22:6(4Z,7Z,10Z,13Z,16Z,19Z)) + Coenzyme A; enzyme: 1-Acyl-sn-glycerol-3-phosphate acyltransferase epsilon (AGPAT5)
3. Cytidine triphosphate + PA(16:0/22:6(4Z,7Z,10Z,13Z,16Z,19Z)) => Pyrophosphate + CDP-DG(16:0/22:6(4Z,7Z,10Z,13Z,16Z,19Z)); enzyme: Phosphatidate cytidylyltransferase 2 (CDS2)
4. CDP-DG(16:0/22:6(4Z,7Z,10Z,13Z,16Z,19Z)) + Glycerol 3-phosphate => PGP(16:0/22:6(4Z,7Z,10Z,13Z,16Z,19Z)) + Cytidine monophosphate; enzyme: CDP-diacylglycerol--glycerol-3-phosphate 3-phosphatidyltransferase, mitochondrial (PGS1)

## Proteins
Glycerol-3-phosphate dehydrogenase [NAD(+)], cytoplasmic (GPD1, P21695); 1-Acyl-sn-glycerol-3-phosphate acyltransferase epsilon (AGPAT5, Q9NUQ2); Phosphatidate cytidylyltransferase 2 (CDS2, O95674); CDP-diacylglycerol--glycerol-3-phosphate 3-phosphatidyltransferase, mitochondrial (PGS1, Q32NB8); Phosphatidylglycerophosphatase and protein-tyrosine phosphatase 1 (PTPMT1, Q8WUK0); Cardiolipin synthase (CRLS1, Q9UJA2); Glycerol-3-phosphate acyltransferase

## Genes in the diagram
GPAM

## Metabolites
CDP-DG(16:0/22:6(4Z,7Z,10Z,13Z,16Z,19Z)); Coenzyme A; Cytidine monophosphate; Cytidine triphosphate; Dihydroxyacetone phosphate; Docosahexaenoyl-CoA; Glycerol 3-phosphate; Hydrogen Ion; LysoPA(16:0/0:0); NAD; NADH; PA(16:0/22:6(4Z,7Z,10Z,13Z,16Z,19Z)); PG(16:0/16:0); PGP(16:0/22:6(4Z,7Z,10Z,13Z,16Z,19Z)); Phosphate; Pyrophosphate; Water

## References
PMID 16678169, PMID 21173190, PMID 22409430, PMID 16460752, PMID 24549054, PMID 7772607, PMID 14702039, PMID 17974005